Phospholipid Biosynthesis CL(12:0/14:1(11Z)/16:0/28:1(9Z)) (PW757925)

Organism: Escherichia coli
Category: Metabolic

Summary
Phospholipids are membrane components in E. coli. The major phospholipids of E. coli are phosphatidylethanolamine, phosphatidylglycerol and cardiolipin. All phospholipids contain sn-glycerol-3-phosphate esterified with fatty acids at the sn-1 and sn-2 positions. The reaction starts from a glycerone phosphate (dihydroxyacetone phosphate) produced in glycolysis. The glycerone phosphate is transformed to a sn-glycerol 3-phosphate (glycerol 3 phosphate) by NADPH driven glycerol-3-phosphate dehydrogenase. Sn-glycerol 3-phosphate is transformed to a 1-acyl-sn-glycerol 3-phosphate(1-oleyl-2-lyso-phosphatidate , 1-palmitoylglycerol 3-phosphate , 1-stearoyl-sn-glycerol 3-phosphate). This can be achieve by a sn-glycerol-3-phosphate 1-0-acyltransferase that interacts either with a long-chain acyl-CoA or with an acyl-[acp]. The 1-acyl-sn-glycerol 3-phosphate is transformed into a 1,2-diacyl-sn-glycerol 3-phosphate through a 1-acylglycerol-3-phosphate O-acyltransferase. This compound is then converted into a CPD-diacylglycerol through a CTP (phosphatidate cytididyltransferase. CPD-diacylglycerol can be transformed either to a L-1-phosphatidylserine or a L-1-phosphatidylglycerol-phosphate through a phosphatidylserine synthase or a phosphatidylglycerophosphate synthase respectively. The L-1-phosphatidylserine transforms into L-1-phosphatidylethanolamine through a phosphatidylserine decarboxylase, o the other hand L-1-phosphatidylglycerol-phosphate gets transformed into a L-1-phosphatidyl-glycerol through a phosphatidylglycerophosphatase. These 2 products combines produce a cardiolipin and a ethanolamine. The L-1 phosphatidyl-glycerol can also interact with cardiolipin synthase resulting in a glycerol and a cardiolipin.

References
PMID 26443744